Reactions with no subsystem in Homo sapiens (part 12 of 12)
Subsystem of iBM3063 (saranicolesousa/S4WC), a genome-scale metabolic model of Homo sapiens. It holds 1306 reactions and 212 genes.

1176. diacylglycerol acyltransferase (1-18:1, 2-16:1, 3-18:0), lipid particle, EC 2.3.1.20, 2.3.1.22
   stearoyl-CoA + diglyceride (1-18:1, 2-16:1) → CoA + triglyceride (1-18:1, 2-16:1, 3-18:0)  (lipid particle)
   Genes: ELAVL1
   Evidence: PMID 22345606
   Note: Added from model Yeast8.4.2, from metaDraft

1177. TAG lipase (1-18:1, 2-16:1, 3-18:0), lipid particle, EC 3.1.1.-, 3.1.1.3
   triglyceride (1-18:1, 2-16:1, 3-18:0) + H2O → H+ + stearate + diglyceride (1-18:1, 2-16:1)  (lipid particle)
   Genes: HNRNPAB or ATP2C1 or CTNNB1
   Evidence: PMID 22345606
   Note: Added from model Yeast8.4.2, from metaDraft

1178. diacylglycerol acyltransferase (1-18:1, 2-16:1, 3-16:0), lipid particle, EC 2.3.1.20, 2.3.1.22
   palmitoyl-CoA + diglyceride (1-18:1, 2-16:1) → CoA + triglyceride (1-18:1, 2-16:1, 3-16:0)  (lipid particle)
   Genes: ELAVL1
   Evidence: PMID 22345606
   Note: Added from model Yeast8.4.2, from metaDraft

1179. TAG lipase (1-18:1, 2-16:1, 3-16:0), lipid particle, EC 3.1.1.-, 3.1.1.3
   triglyceride (1-18:1, 2-16:1, 3-16:0) + H2O → H+ + palmitate + diglyceride (1-18:1, 2-16:1)  (lipid particle)
   Genes: HNRNPAB or ATP2C1 or CTNNB1
   Evidence: PMID 22345606
   Note: Added from model Yeast8.4.2, from metaDraft

1180. diacylglycerol acyltransferase (1-18:1, 2-16:1, 3-16:1), lipid particle, EC 2.3.1.20, 2.3.1.22
   palmitoleoyl-CoA(4-) + diglyceride (1-18:1, 2-16:1) → CoA + triglyceride (1-18:1, 2-16:1, 3-16:1)  (lipid particle)
   Genes: ELAVL1
   Evidence: PMID 22345606
   Note: Added from model Yeast8.4.2, from metaDraft

1181. TAG lipase (1-18:1, 2-16:1, 3-16:1), lipid particle, EC 3.1.1.-, 3.1.1.3
   triglyceride (1-18:1, 2-16:1, 3-16:1) + H2O → H+ + palmitoleate + diglyceride (1-18:1, 2-16:1)  (lipid particle)
   Genes: HNRNPAB or ATP2C1 or CTNNB1
   Evidence: PMID 22345606
   Note: Added from model Yeast8.4.2, from metaDraft

1182. diacylglycerol acyltransferase (1-18:1, 2-16:1, 3-18:1), lipid particle, EC 2.3.1.20, 2.3.1.22
   oleoyl-CoA + diglyceride (1-18:1, 2-16:1) → CoA + triglyceride (1-18:1, 2-16:1, 3-18:1)  (lipid particle)
   Genes: ELAVL1
   Evidence: PMID 22345606
   Note: Added from model Yeast8.4.2, from metaDraft

1183. TAG lipase (1-18:1, 2-16:1, 3-18:1), lipid particle, EC 3.1.1.-, 3.1.1.3
   triglyceride (1-18:1, 2-16:1, 3-18:1) + H2O → H+ + oleate + diglyceride (1-18:1, 2-16:1)  (lipid particle)
   Genes: HNRNPAB or ATP2C1 or CTNNB1
   Evidence: PMID 22345606
   Note: Added from model Yeast8.4.2, from metaDraft

1184. DAG lipase (1-18:1, 2-16:1), lipid particle, EC 3.1.1.3
   diglyceride (1-18:1, 2-16:1) + H2O → H+ + palmitoleate + 1-monoglyceride (18:1)  (lipid particle)
   Genes: CTNNB1
   Evidence: PMID 22345606
   Note: Added from model Yeast8.4.2, from metaDraft

1185. MAG lipase (1-18:1), lipid particle, EC 3.1.1.23
   H2O + 1-monoglyceride (18:1) → H+ + oleate + glycerol  (lipid particle)
   Genes: ICAM2
   Evidence: PMID 22345606
   Note: Added from model Yeast8.4.2, from metaDraft

1186. diacylglycerol acyltransferase (1-18:1, 2-18:1, 3-18:0), lipid particle, EC 2.3.1.20, 2.3.1.22
   stearoyl-CoA + diglyceride (1-18:1, 2-18:1) → CoA + triglyceride (1-18:1, 2-18:1, 3-18:0)  (lipid particle)
   Genes: ELAVL1
   Evidence: PMID 22345606
   Note: Added from model Yeast8.4.2, from metaDraft

1187. TAG lipase (1-18:1, 2-18:1, 3-18:0), lipid particle, EC 3.1.1.-, 3.1.1.3
   triglyceride (1-18:1, 2-18:1, 3-18:0) + H2O → H+ + stearate + diglyceride (1-18:1, 2-18:1)  (lipid particle)
   Genes: HNRNPAB or ATP2C1 or CTNNB1
   Evidence: PMID 22345606
   Note: Added from model Yeast8.4.2, from metaDraft

1188. diacylglycerol acyltransferase (1-18:1, 2-18:1, 3-16:0), lipid particle, EC 2.3.1.20, 2.3.1.22
   palmitoyl-CoA + diglyceride (1-18:1, 2-18:1) → CoA + triglyceride (1-18:1, 2-18:1, 3-16:0)  (lipid particle)
   Genes: ELAVL1
   Evidence: PMID 22345606
   Note: Added from model Yeast8.4.2, from metaDraft

1189. TAG lipase (1-18:1, 2-18:1, 3-16:0), lipid particle, EC 3.1.1.-, 3.1.1.3
   triglyceride (1-18:1, 2-18:1, 3-16:0) + H2O → H+ + palmitate + diglyceride (1-18:1, 2-18:1)  (lipid particle)
   Genes: HNRNPAB or ATP2C1 or CTNNB1
   Evidence: PMID 22345606
   Note: Added from model Yeast8.4.2, from metaDraft

1190. diacylglycerol acyltransferase (1-18:1, 2-18:1, 3-16:1), lipid particle, EC 2.3.1.20, 2.3.1.22
   palmitoleoyl-CoA(4-) + diglyceride (1-18:1, 2-18:1) → CoA + triglyceride (1-18:1, 2-18:1, 3-16:1)  (lipid particle)
   Genes: ELAVL1
   Evidence: PMID 22345606
   Note: Added from model Yeast8.4.2, from metaDraft

1191. TAG lipase (1-18:1, 2-18:1, 3-16:1), lipid particle, EC 3.1.1.-, 3.1.1.3
   triglyceride (1-18:1, 2-18:1, 3-16:1) + H2O → H+ + palmitoleate + diglyceride (1-18:1, 2-18:1)  (lipid particle)
   Genes: HNRNPAB or ATP2C1 or CTNNB1
   Evidence: PMID 22345606
   Note: Added from model Yeast8.4.2, from metaDraft

1192. diacylglycerol acyltransferase (1-18:1, 2-18:1, 3-18:1), lipid particle, EC 2.3.1.20, 2.3.1.22
   oleoyl-CoA + diglyceride (1-18:1, 2-18:1) → CoA + triglyceride (1-18:1, 2-18:1, 3-18:1)  (lipid particle)
   Genes: ELAVL1
   Evidence: PMID 22345606
   Note: Added from model Yeast8.4.2, from metaDraft

1193. TAG lipase (1-18:1, 2-18:1, 3-18:1), lipid particle, EC 3.1.1.-, 3.1.1.3
   triglyceride (1-18:1, 2-18:1, 3-18:1) + H2O → H+ + oleate + diglyceride (1-18:1, 2-18:1)  (lipid particle)
   Genes: HNRNPAB or ATP2C1 or CTNNB1
   Evidence: PMID 22345606
   Note: Added from model Yeast8.4.2, from metaDraft

1194. DAG lipase (1-18:1, 2-18:1), lipid particle, EC 3.1.1.3
   diglyceride (1-18:1, 2-18:1) + H2O → H+ + oleate + 1-monoglyceride (18:1)  (lipid particle)
   Genes: CTNNB1
   Evidence: PMID 22345606
   Note: Added from model Yeast8.4.2, from metaDraft

1195. lysoPE (1-16:0) oleoyl-CoA acyltransferase, lipid particle, EC 3.1.1.3
   oleoyl-CoA + 1-acylglycerophosphoethanolamine (16:0) → CoA + phosphatidylethanolamine (1-16:0, 2-18:1)  (lipid particle)
   Genes: CTNNB1
   Evidence: PMID 20016004
   Note: Added from model Yeast8.4.2, from metaDraft

1196. PE phospholipase A2 (1-16:0, 2-18:1), lipid particle, EC 3.1.1.3
   H2O + phosphatidylethanolamine (1-16:0, 2-18:1) → H+ + oleate + 1-acylglycerophosphoethanolamine (16:0)  (lipid particle)
   Genes: ATP2C1
   Evidence: PMID 22345606
   Note: Added from model Yeast8.4.2, from metaDraft

1197. lysoPE (1-16:1) oleoyl-CoA acyltransferase, lipid particle, EC 3.1.1.3
   oleoyl-CoA + 1-acylglycerophosphoethanolamine (16:1) → CoA + phosphatidylethanolamine (1-16:1, 2-18:1)  (lipid particle)
   Genes: CTNNB1
   Evidence: PMID 20016004
   Note: Added from model Yeast8.4.2, from metaDraft

1198. PE phospholipase A2 (1-16:1, 2-18:1), lipid particle, EC 3.1.1.3
   H2O + phosphatidylethanolamine (1-16:1, 2-18:1) → H+ + oleate + 1-acylglycerophosphoethanolamine (16:1)  (lipid particle)
   Genes: ATP2C1
   Evidence: PMID 22345606
   Note: Added from model Yeast8.4.2, from metaDraft

1199. lysoPE (1-18:0) oleoyl-CoA acyltransferase, lipid particle, EC 3.1.1.3
   oleoyl-CoA + 1-acylglycerophosphoethanolamine (18:0) → CoA + phosphatidylethanolamine (1-18:0, 2-18:1)  (lipid particle)
   Genes: CTNNB1
   Evidence: PMID 20016004
   Note: Added from model Yeast8.4.2, from metaDraft

1200. PE phospholipase A2 (1-18:0, 2-18:1), lipid particle, EC 3.1.1.3
   H2O + phosphatidylethanolamine (1-18:0, 2-18:1) → H+ + oleate + 1-acylglycerophosphoethanolamine (18:0)  (lipid particle)
   Genes: ATP2C1
   Evidence: PMID 22345606
   Note: Added from model Yeast8.4.2, from metaDraft

1201. lysoPE (1-18:1) oleoyl-CoA acyltransferase, lipid particle, EC 3.1.1.3
   oleoyl-CoA + 1-acylglycerophosphoethanolamine (18:1) → CoA + phosphatidylethanolamine (1-18:1, 2-18:1)  (lipid particle)
   Genes: CTNNB1
   Evidence: PMID 20016004
   Note: Added from model Yeast8.4.2, from metaDraft

1202. PE phospholipase A2 (1-18:1, 2-18:1), lipid particle, EC 3.1.1.3
   H2O + phosphatidylethanolamine (1-18:1, 2-18:1) → H+ + oleate + 1-acylglycerophosphoethanolamine (18:1)  (lipid particle)
   Genes: ATP2C1
   Evidence: PMID 22345606
   Note: Added from model Yeast8.4.2, from metaDraft

1203. ergosteryl ester hydrolase (18:1), lipid particle, EC 3.1.1.13
   H2O + ergosteryl oleate → ergosterol + H+ + oleate  (lipid particle)
   Genes: EVPL
   Evidence: PMID 16835446, 14640980
   Note: Added from model Yeast8.4.2, from metaDraft

1204. zymosteryl ester hydrolase (16:1), cell envelope, EC 3.1.1.13
   H2O + zymosteryl palmitoleate → H+ + zymosterol + palmitoleate  (cell envelope)
   Genes: EEF1A1P8
   Evidence: PMID 15632184
   Note: Added from model Yeast8.4.2, from metaDraft

1205. zymosteryl ester hydrolase (18:1), cell envelope, EC 3.1.1.13
   H2O + zymosteryl oleate → H+ + zymosterol + oleate  (cell envelope)
   Genes: EEF1A1P8
   Evidence: PMID 15632184
   Note: Added from model Yeast8.4.2, from metaDraft

1206. DAG lipase (1-16:0, 2-18:1), mitochondrion, EC 3.1.1.3
   H2O + diglyceride (1-16:0, 2-18:1) → H+ + 1-monoglyceride (16:0) + oleate  (mitochondrion)
   Genes: GATA1
   Evidence: PMID 22345606
   Note: Added from model Yeast8.4.2, from metaDraft

1207. DAG lipase (1-16:1, 2-18:1), mitochondrion, EC 3.1.1.3
   H2O + diglyceride (1-16:1, 2-18:1) → H+ + oleate + 1-monoglyceride (16:1)  (mitochondrion)
   Genes: GATA1
   Evidence: PMID 22345606
   Note: Added from model Yeast8.4.2, from metaDraft

1208. DAG lipase (1-18:0, 2-18:1), mitochondrion, EC 3.1.1.3
   H2O + diglyceride (1-18:0, 2-18:1) → H+ + oleate + 1-monoglyceride (18:0)  (mitochondrion)
   Genes: GATA1
   Evidence: PMID 22345606
   Note: Added from model Yeast8.4.2, from metaDraft

1209. DAG lipase (1-18:1, 2-18:1), mitochondrion, EC 3.1.1.3
   H2O + diglyceride (1-18:1, 2-18:1) → H+ + oleate + 1-monoglyceride (18:1)  (mitochondrion)
   Genes: GATA1
   Evidence: PMID 22345606
   Note: Added from model Yeast8.4.2, from metaDraft

1210. PC phospholipase A2 (1-16:0, 2-16:1), lipid particle, EC 3.1.1.3
   H2O + phosphatidylcholine (1-16:0, 2-16:1) → H+ + palmitoleate + 1-acylglycerophosphocholine (16:0)  (lipid particle)
   Genes: ATP2C1
   Evidence: PMID 22345606
   Note: Added from model Yeast8.4.2, from metaDraft

1211. PC phospholipase A2 (1-16:1, 2-16:1), lipid particle, EC 3.1.1.3
   H2O + phosphatidylcholine (1-16:1, 2-16:1) → H+ + palmitoleate + 1-acylglycerophosphocholine (16:1)  (lipid particle)
   Genes: ATP2C1
   Evidence: PMID 22345606
   Note: Added from model Yeast8.4.2, from metaDraft

1212. PC phospholipase A2 (1-18:0, 2-16:1), lipid particle, EC 3.1.1.3
   H2O + phosphatidylcholine (1-18:0, 2-16:1) → H+ + palmitoleate + 1-acylglycerophosphocholine (18:0)  (lipid particle)
   Genes: ATP2C1
   Evidence: PMID 22345606
   Note: Added from model Yeast8.4.2, from metaDraft

1213. PC phospholipase A2 (1-18:1, 2-16:1), lipid particle, EC 3.1.1.3
   H2O + phosphatidylcholine (1-18:1, 2-16:1) → H+ + palmitoleate + 1-acylglycerophosphocholine (18:1)  (lipid particle)
   Genes: ATP2C1
   Evidence: PMID 22345606
   Note: Added from model Yeast8.4.2, from metaDraft

1214. PC phospholipase A2 (1-16:0, 2-18:1), lipid particle, EC 3.1.1.3
   H2O + phosphatidylcholine (1-16:0, 2-18:1) → H+ + oleate + 1-acylglycerophosphocholine (16:0)  (lipid particle)
   Genes: ATP2C1
   Evidence: PMID 22345606
   Note: Added from model Yeast8.4.2, from metaDraft

1215. PC phospholipase A2 (1-16:1, 2-18:1), lipid particle, EC 3.1.1.3
   H2O + phosphatidylcholine (1-16:1, 2-18:1) → H+ + oleate + 1-acylglycerophosphocholine (16:1)  (lipid particle)
   Genes: ATP2C1
   Evidence: PMID 22345606
   Note: Added from model Yeast8.4.2, from metaDraft

1216. PC phospholipase A2 (1-18:0, 2-18:1), lipid particle, EC 3.1.1.3
   H2O + phosphatidylcholine (1-18:0, 2-18:1) → H+ + oleate + 1-acylglycerophosphocholine (18:0)  (lipid particle)
   Genes: ATP2C1
   Evidence: PMID 22345606
   Note: Added from model Yeast8.4.2, from metaDraft

1217. PC phospholipase A2 (1-18:1, 2-18:1), lipid particle, EC 3.1.1.3
   H2O + phosphatidylcholine (1-18:1, 2-18:1) → H+ + oleate + 1-acylglycerophosphocholine (18:1)  (lipid particle)
   Genes: ATP2C1
   Evidence: PMID 22345606
   Note: Added from model Yeast8.4.2, from metaDraft

1218. PE phospholipase A2 (1-16:0, 2-16:1), lipid particle, EC 3.1.1.3
   H2O + phosphatidylethanolamine (1-16:0, 2-16:1) → H+ + palmitoleate + 1-acylglycerophosphoethanolamine (16:0)  (lipid particle)
   Genes: ATP2C1
   Evidence: PMID 22345606
   Note: Added from model Yeast8.4.2, from metaDraft

1219. PE phospholipase A2 (1-16:1, 2-16:1), lipid particle, EC 3.1.1.3
   H2O + phosphatidylethanolamine (1-16:1, 2-16:1) → H+ + palmitoleate + 1-acylglycerophosphoethanolamine (16:1)  (lipid particle)
   Genes: ATP2C1
   Evidence: PMID 22345606
   Note: Added from model Yeast8.4.2, from metaDraft

1220. PE phospholipase A2 (1-18:0, 2-16:1), lipid particle, EC 3.1.1.3
   H2O + phosphatidylethanolamine (1-18:0, 2-16:1) → H+ + palmitoleate + 1-acylglycerophosphoethanolamine (18:0)  (lipid particle)
   Genes: ATP2C1
   Evidence: PMID 22345606
   Note: Added from model Yeast8.4.2, from metaDraft

1221. PE phospholipase A2 (1-18:1, 2-16:1), lipid particle, EC 3.1.1.3
   H2O + phosphatidylethanolamine (1-18:1, 2-16:1) → H+ + palmitoleate + 1-acylglycerophosphoethanolamine (18:1)  (lipid particle)
   Genes: ATP2C1
   Evidence: PMID 22345606
   Note: Added from model Yeast8.4.2, from metaDraft

1222. Glutamyl-tRNA(Gln) amidotransferase subunit B, mitochondrial (Glu-AdT subunit B) (EC 6.3.5.-) (Cytochrome c oxidase assembly factor PET112)
   ATP + H2O + L-glutamyl-tRNA(Gln) + L-glutamine → ADP + H+ + L-glutamate + phosphate + Gln-tRNA(Gln)  (mitochondrion)
   Genes: TMPRSS3
   Note: added after new annotation (PR #142) | model.S(606,3523) curated (PR #222);Added from model Yeast8.4.2, from metaDraft

1223. Methionine aminopeptidase 2 (MAP 2) (MetAP 2) (EC 3.4.11.18) (Peptidase M)
   H2O + Met-Ala ⇌ L-methionine + L-alanine  (vacuole)
   Genes: FUT2 or GRID1
   Note: added after new annotation (PR #142);Added from model Yeast8.4.2, from metaDraft

1224. Vacuolar aminopeptidase 1 (EC 3.4.11.22) (Aminopeptidase yscI) (Leucine aminopeptidase IV) (LAPIV) (Lysosomal aminopeptidase III) (Polypeptidase) (Vacuolar aminopeptidase I)
   H2O + Ala-Gly ⇌ L-alanine + L-glycine  (vacuole)
   Genes: EDNRA
   Note: added after new annotation (PR #142);Added from model Yeast8.4.2, from metaDraft

1225. Vacuolar aminopeptidase 1 (EC 3.4.11.22) (Aminopeptidase yscI) (Leucine aminopeptidase IV) (LAPIV) (Lysosomal aminopeptidase III) (Polypeptidase) (Vacuolar aminopeptidase I)
   H2O + Ala-Leu ⇌ L-leucine + L-alanine  (vacuole)
   Genes: EDNRA
   Note: added after new annotation (PR #142);Added from model Yeast8.4.2, from metaDraft

1226. ADP-ribose 1''-phosphate phosphatase (EC 3.1.3.84) (EC 3.2.2.-) ([Protein ADP-ribosylglutamate] hydrolase)
   H2O + ADP-D-ribose 1''-phosphate ⇌ phosphate + ADP-ribose  (cytosol)
   Genes: MT1F or 3864
   Note: added after new annotation (PR #142);Added from model Yeast8.4.2, from metaDraft

1227. ADP-ribose pyrophosphatase (EC 3.6.1.13) (ADP-ribose diphosphatase) (ADP-ribose phosphohydrolase) (Adenosine diphosphoribose pyrophosphatase) (ADPR-PPase)
   H2O + ADP-ribose ⇌ AMP + 2 H+ + D-ribofuranose 5-phosphate  (cytosol)
   Genes: LTC4S
   Note: added after new annotation (PR #142);Added from model Yeast8.4.2, from metaDraft

1228. L-cysteine:sulfur-acceptor sulfurtransferase, EC 2.8.1.7
   (sulfur carrier)-H + L-cysteine ⇌ L-alanine + (sulfur carrier)-SH  (mitochondrion)
   Genes: ETFA
   Note: added after new annotation (PR #142);Added from model Yeast8.4.2, from metaDraft

1229. Putative aryl-alcohol dehydrogenase AAD3 (EC 1.1.1.-)
   NAD + 3-chlorobenzyl alcohol ⇌ H+ + NADH + 3-chlorobenzaldehyde  (cytosol)
   Genes: GFRA2 or 3173
   Note: added after new annotation (PR #142);Added from model Yeast8.4.2, from metaDraft

1230. Putative aryl-alcohol dehydrogenase AAD3 (EC 1.1.1.-)
   NAD + 3-hydroxybenzyl alcohol ⇌ H+ + NADH + 3-hydroxybenzaldehyde  (cytosol)
   Genes: GFRA2 or 3173
   Note: added after new annotation (PR #142);Added from model Yeast8.4.2, from metaDraft

1231. Putative aryl-alcohol dehydrogenase AAD3 (EC 1.1.1.-)
   NAD + 4-isopropylbenzyl alcohol ⇌ H+ + NADH + p-cumic aldehyde  (cytosol)
   Genes: GFRA2 or 3173
   Note: added after new annotation (PR #142);Added from model Yeast8.4.2, from metaDraft

1232. 4a-hydroxytetrahydrobiopterin hydro-lyase, EC 4.2.1.96
   4a-Hydroxytetrahydrobiopterin ⇌ H2O + Dihydrobiopterin  (mitochondrion)
   Genes: OPRM1
   Note: added after new annotation (PR #142) | MetaNetX ID curated (PR #220);Added from model Yeast8.4.2, from metaDraft

1233. D-aminoacyl-tRNA deacylase (DTD) (EC 3.1.1.96) (D-tyrosyl-tRNA(Tyr) deacylase) (Gly-tRNA(Ala) deacylase) (EC 3.1.1.-)
   H2O + Glycyl-tRNA(Ala) ⇌ H+ + L-glycine + tRNA(Ala)  (cytosol)
   Genes: NDUFS6
   Note: added after new annotation (PR #142) | model.S(601,3584) curated (PR #222);Added from model Yeast8.4.2, from metaDraft

1234. D-aminoacyl-tRNA deacylase (DTD) (EC 3.1.1.96) (D-tyrosyl-tRNA(Tyr) deacylase) (Gly-tRNA(Ala) deacylase) (EC 3.1.1.-)
   H2O + D-tyrosyl-tRNA(Tyr) ⇌ H+ + tRNA(Tyr) + D-tyrosine  (cytosol)
   Genes: NDUFS6
   Note: added after new annotation (PR #142);Added from model Yeast8.4.2, from metaDraft

1235. 3-Hydroxy-2-methylpropanoyl-CoA hydrolase, EC 3.1.2.4
   H2O + 3-hydroxy-2-methylpropanoyl-CoA → CoA + H+ + 3-hydroxy-2-methylpropanoate  (mitochondrion)
   Genes: EVI2B
   Note: added after new annotation (PR #142) | rxnDirection curated (PR #227);Added from model Yeast8.4.2, from metaDraft

1236. Acylamide aminohydrolase, EC 3.5.1.4
   H2O + Benzamide ⇌ ammonium + Benzoate  (cytosol)
   Genes: CYP2D6
   Note: added after new annotation (PR #142);Added from model Yeast8.4.2, from metaDraft

1237. L-arginyl-tRNA(Arg):protein arginyltransferase, EC 2.3.2.8
   Arg-tRNA(Arg) + generic protein ⇌ H+ + tRNA(Arg) + L-Arginyl-protein  (cytosol)
   Genes: DSPP
   Note: added after new annotation (PR #142);Added from model Yeast8.4.2, from metaDraft

1238. Alpha-mannosidase (EC 3.2.1.24) (Alpha-D-mannoside mannohydrolase)
   H2O + alpha-D-mannoside → alpha-D-mannopyranose + non glycosylated sugar acceptor  (vacuole)
   Genes: APAF1
   Note: added after new annotation (PR #142);Added from model Yeast8.4.2, from metaDraft

1239. [lipoyl-carrier protein]-L-lysine:lipoate ligase (AMP-forming), EC 6.3.1.20
   ATP + (R)-Lipoate + Apoprotein → AMP + diphosphate + Protein N6-(lipoyl)lysine  (cytosol)
   Genes: GARS1
   Note: added after new annotation (PR #142);Added from model Yeast8.4.2, from metaDraft

1240. Deaminated glutathione amidase (dGSH amidase) (EC 3.5.1.-) (Nitrilase homolog 1)
   H2O + N-(4-oxoglutarate)-L-cysteinylglycine ⇌ 2-oxoglutarate + L-cysteinylglycine  (cytosol)
   Genes: SERPIND1
   Note: added after new annotation (PR #142);Added from model Yeast8.4.2, from metaDraft

1241. 2 2-oxoglutarate[c]+2 oxygen[c]+protein N6,N6-dimethyl-L-lysine[c] => 2 carbon dioxide[c]+2 formaldehyde[c]+protein lysine[c]+2 succinate[c]
   2 2-oxoglutarate + H+ + 2 oxygen + protein N6,N6-dimethyl-L-lysine ⇌ 2 CO2 + 2 formaldehyde + 2 succinate + [protein]-L-lysine  (cytosol)
   Genes: ACSL1
   Note: Added from model iSM996, from metaDraft

1242. 2-oxoglutarate[c]+oxygen[c]+protein N6-methyl-L-lysine[c] => carbon dioxide[c]+formaldehyde[c]+protein lysine[c]+succinate[c]
   2-oxoglutarate + H+ + oxygen + protein N6-methyl-L-lysine ⇌ CO2 + formaldehyde + succinate + [protein]-L-lysine  (cytosol)
   Genes: ACSL1
   Note: Added from model iSM996, from metaDraft

1243. 2-oxoglutarate[c]+oxygen[c]+protein N6,N6-dimethyl-L-lysine[c] => carbon dioxide[c]+formaldehyde[c]+protein N6-methyl-L-lysine[c]+succinate[c]
   2-oxoglutarate + oxygen + protein N6,N6-dimethyl-L-lysine ⇌ CO2 + formaldehyde + succinate + protein N6-methyl-L-lysine  (cytosol)
   Genes: ACSL1
   Note: Added from model iSM996, from metaDraft

1244. methylamine:oxygen oxidoreductase (deaminating) (copper-containing)
   H2O + oxygen + Methylamine ⇌ ammonium + formaldehyde + hydrogen peroxide  (cytosol)
   Note: Added from KEGG

1245. Deaminated glutathione amidase (dGSH amidase) (EC 3.5.1.-) (Nitrilase homolog 1)
   H2O + N-(4-oxoglutarate)-L-cysteinylglycine ⇌ 2-oxoglutarate + L-cysteinylglycine  (mitochondrion)
   Genes: SERPIND1
   Note: added after new annotation (PR #142);Added from model Yeast8.4.2, from metaDraft

1246. nucleoside-triphosphate diphosphohydrolase, EC 3.6.1.9
   H2O + ribonucleoside 5'-triphosphate → diphosphate + H+ + ribonucleoside 5'-phosphate  (cytosol)
   Genes: FTSJ1
   Note: added after new annotation (PR #142);Added from model Yeast8.4.2, from metaDraft

1247. Inosine triphosphate pyrophosphatase (ITPase) (Inosine triphosphatase) (EC 3.6.1.9) (Hydroxylaminopurine sensitivity protein 1) (Non-canonical purine NTP pyrophosphatase) (Non-standard purine NTP pyrophosphatase) (Nucleoside-triphosphate diphosphatase) (Nucleoside-triphosphate pyrophosphatase) (NTPase)
   H2O + 2'-deoxyribonucleoside 5'-triphosphate ⇌ diphosphate + H+ + 2'-deoxyribonucleoside 5'-phosphate  (cytosol)
   Genes: FTSJ1
   Note: added after new annotation (PR #142);Added from model Yeast8.4.2, from metaDraft

1248. diphthine:ammonia ligase (AMP-forming), EC 6.3.1.14
   ammonium + ATP + Peptide diphthine → AMP + diphosphate + H+ + Peptide diphthamide  (cytosol)
   Genes: 1049
   Note: added after new annotation (PR #142);Added from model Yeast8.4.2, from metaDraft

1249. 2-Propyn-1-al:NAD+ oxidoreductase, EC 1.2.1.3
   H2O + NAD + 2-Propynal ⇌ 2 H+ + NADH + Propynoate  (cytosol)
   Genes: DSG1
   Note: added after new annotation (PR #142);Added from model Yeast8.4.2, from metaDraft

1250. Putative esterase YMR210W (EC 3.1.1.-)
   H2O + 1-oleoyl-sn-glycerol → glycerol + H+ + oleate  (cytosol)
   Genes: FMO4
   Note: added after new annotation (PR #142);Added from model Yeast8.4.2, from metaDraft

1251. Iron sulfur cluster assembly protein 2, mitochondrial (Iron sulfur cluster scaffold protein 2)
   S-sulfanyl-[L-cysteine desulfurase] + [disordered-form [Fe-S] cluster scaffold protein] → S-sulfanyl-[cysteine desulfurase]-[disordered-form scaffold protein] complex  (mitochondrion)
   Genes: MT-RNR1
   Note: added after new annotation (PR #142);Added from model Yeast8.4.2, from metaDraft

1252. Polyphosphate phosphohydrolase, EC 3.6.1.10, 3.6.1.-, 3.6.1.11
   H2O + polyphosphate ⇌ H+ + 2 phosphate  (cytosol)
   Genes: GPR3 or CEACAMP7
   Note: added after new annotation (PR #142);Added from model Yeast8.4.2, from metaDraft

1253. Triphosphate phosphohydrolase, EC 3.6.1.25
   H2O + triphosphate → diphosphate + phosphate  (cytosol)
   Genes: GPR3 or CEACAMP7
   Note: added after the Biolog update (PR #149); rhea:14157;triphosphate_P Source;Added from model Yeast8.4.2, from metaDraft

1254. glycerol-1-phosphate phosphohydrolase
   H2O + glycerol 1-phosphate → glycerol + phosphate  (cytosol)
   Genes: LDHBP2
   Note: added after the Biolog update (PR #149); glycerol 1-phosphate_P Source;Added from model Yeast8.4.2, from metaDraft

1255. alcohol acyltransferase (hexanoyl-CoA), EC 2.3.1.84
   ethanol + hexanoyl-CoA ⇌ CoA + ethyl hexanoate  (mitochondrion)
   Genes: FMN1
   Note: added for FA ester pathways (PR #190);Added from model Yeast8.4.2, from metaDraft

1256. alcohol acyltransferase (octanoyl-CoA), EC 2.3.1.84
   ethanol + octanoyl-CoA ⇌ CoA + ethyl octanoate  (mitochondrion)
   Genes: FMN1
   Note: added for FA ester pathways (PR #190);Added from model Yeast8.4.2, from metaDraft

1257. alcohol acyltransferase (butyryl-CoA), EC 2.3.1.84
   ethanol + butanoyl-CoA ⇌ CoA + ethyl butanoate  (mitochondrion)
   Genes: FMN1
   Note: added for FA ester pathways (PR #190);Added from model Yeast8.4.2, from metaDraft

1258. alcohol acetyltransferase (hexanol), EC 2.3.1.84
   acetyl-CoA + hexanol ⇌ CoA + hexyl acetate  (mitochondrion)
   Genes: EEF1B2P2 or IDH1
   Note: added for FA ester pathways (PR #190);Added from model Yeast8.4.2, from metaDraft

1259. alcohol acyltransferase (decanoyl-CoA), EC 2.3.1.84
   ethanol + decanoyl-CoA ⇌ CoA + ethyl decanoate  (mitochondrion)
   Genes: FMN1
   Note: added for FA ester pathways (PR #190);Added from model Yeast8.4.2, from metaDraft

1260. mitochondrial ethanol O-acetyltransferase, EC 2.3.1.268
   acetyl-CoA + ethanol → CoA + ethyl acetate  (mitochondrion)
   Genes: IDH1
   Note: added for FA ester pathways (PR #190);Added from model Yeast8.4.2, from metaDraft

1261. aldehyde dehydrogenase (1-propanol, NAD), EC 1.1.1.1
   H+ + NADH + propanal → NAD + propanol  (mitochondrion)
   Genes: SLC5A2
   Note: added for FA ester pathways (PR #190);Added from model Yeast8.4.2, from metaDraft

1262. aldehyde dehydrogenase (methionol, NAD), EC 1.1.1.1
   H+ + NADH + methional → NAD + methionol  (mitochondrion)
   Genes: SLC5A2
   Note: added for FA ester pathways (PR #190);Added from model Yeast8.4.2, from metaDraft

1263. pyruvate decarboxylase (hydroxy-phenyl), EC 4.1.1.1
   3-(4-hydroxyphenyl)pyruvate + H+ → CO2 + (4-hydroxyphenyl)acetaldehyde  (cytosol)
   Genes: CS
   Note: added for FA ester pathways (PR #190);Added from model Yeast8.4.2, from metaDraft

1264. aldehyde dehydrogenase (tyrosol, NAD), EC 1.1.1.-, 1.1.1.1, 1.1.1.284
   H+ + NADH + (4-hydroxyphenyl)acetaldehyde → NAD + tyrosol  (cytosol)
   Genes: GP5 or HDC
   Note: added for FA ester pathways (PR #190);Added from model Yeast8.4.2, from metaDraft

1265. alcohol acetyltransferase (tyrosol), EC 2.3.1.84
   acetyl-CoA + tyrosol → CoA + tyrosyl acetate  (cytosol)
   Genes: EEF1B2P2 or IDH1
   Note: added for FA ester pathways (PR #190);Added from model Yeast8.4.2, from metaDraft

1266. aldehyde dehydrogenase (tyrosol, NADP), EC 1.1.1.-, 1.1.1.2
   H+ + NADPH + (4-hydroxyphenyl)acetaldehyde → NADP(+) + tyrosol  (cytosol)
   Genes: IFI27 or GYPE
   Note: added for FA ester pathways (PR #190);Added from model Yeast8.4.2, from metaDraft

1267. aldehyde dehydrogenase (tyrosol, NAD), EC 1.1.1.1
   H+ + NADH + (4-hydroxyphenyl)acetaldehyde → NAD + tyrosol  (mitochondrion)
   Genes: SLC5A2
   Note: added for FA ester pathways (PR #190);Added from model Yeast8.4.2, from metaDraft

1268. short-chain-fatty-acid-CoA ligase (propionate), EC 6.2.1.3
   ATP + CoA + propionate ⇌ AMP + diphosphate + propionyl-CoA  (peroxisome)
   Genes: CDH13 or CASP7
   Note: added for FA ester pathways (PR #190);Added from model Yeast8.4.2, from metaDraft

1269. alcohol acyltransferase (propionyl-CoA), EC 2.3.1.84
   ethanol + propionyl-CoA ⇌ CoA + ethyl propionate  (mitochondrion)
   Genes: FMN1
   Note: added for FA ester pathways (PR #190);Added from model Yeast8.4.2, from metaDraft

1270. 2-Aminobut-2-enoate aminohydrolase (spontaneous), EC 4.4.1.1, 4.4.1.2, 4.4.1.11
   H+ + H2O + 2-aminobut-2-enoate ⇌ 2-oxobutanoate + ammonium  (cytosol)
   Genes: GP2
   Note: Added from model iSM996, from metaDraft

1271. pyruvate decarboxylase (aldedyde-forming), EC 4.1.1.1
   2-oxobutanoate + H+ → CO2 + propanal  (cytosol)
   Genes: CS
   Note: added for FA ester pathways (PR #190);Added from model Yeast8.4.2, from metaDraft

1272. aldehyde dehydrogenase (1-propanol, NADP), EC 1.1.1.-, 1.1.1.2
   H+ + NADPH + propanal → NADP(+) + propanol  (cytosol)
   Genes: IFI27 or GYPE
   Note: added for FA ester pathways (PR #190);Added from model Yeast8.4.2, from metaDraft

1273. alcohol acetyltransferase (propanol), EC 2.3.1.84
   acetyl-CoA + propanol → CoA + propyl acetate  (cytosol)
   Genes: EEF1B2P2 or IDH1
   Note: added for FA ester pathways (PR #190);Added from model Yeast8.4.2, from metaDraft

1274. aldehyde dehydrogenase, EC 1.2.1.5
   H2O + NAD + propanal ⇌ H+ + NADH + propionate  (cytosol)
   Genes: EIF2B1 or DTNA
   Note: added for FA ester pathways (PR #190);Added from model Yeast8.4.2, from metaDraft

1275. Dolichyl-diphosphooligosaccharide:protein-L-asparagine oligopolysaccharidotransferase, EC 2.4.1.119
   Protein asparagine + dolichyl diphosphooligosaccharide ⇌ H+ + Dolichyl diphosphate + glycoprotein with the oligosaccharide chain attached by N-glycosyl linkage to protein L-asparagine  (cytosol)
   Genes: EREG or SLC11A2 or ZSCAN22 or PRMT2 or FRA1G
   Note: Added from model iSM996, from metaDraft

1276. NADH:quinone oxidoreductase, EC 1.6.5.2
   NADH + quinone → H+ + NAD + hydroquinone  (mitochondrion)
   Genes: CCNT2
   Note: Added from model iSM996, from metaDraft

1277. NADPH:quinone oxidoreductase, EC 1.6.5.2
   NADPH + quinone → H+ + NADP(+) + hydroquinone  (mitochondrion)
   Genes: CCNT2
   Note: Added from model iSM996, from metaDraft

1278. butanoate:NAD+ delta2-oxidoreductase, EC 1.3.1.31
   NAD + butyrate ⇌ H+ + NADH + 2-butenoate  (cytosol)
   Genes: GDNF
   Note: Added from model iSM996, from metaDraft

1279. CTP,CTP,ATP:tRNA cytidylyl,cytidylyl,adenylyltransferase, EC 2.7.7.72
   ATP + 2 CTP + 3 H+ + tRNA precursor ⇌ 3 diphosphate + tRNA with a 3 CCA end  (cytosol)
   Genes: DYRK1A
   Note: Added from model iSM996, from metaDraft

1280. ATP:tRNA adenylyltransferase, EC 2.7.7.72
   ATP + H+ + tRNA with a 3 CC end ⇌ diphosphate + tRNA with a 3 CCA end  (cytosol)
   Genes: DYRK1A
   Note: Added from model iSM996, from metaDraft

1281. CTP:tRNA cytidylyltransferase, EC 2.7.7.72
   CTP + H+ + tRNA precursor ⇌ diphosphate + tRNA with a 3 cytidine  (cytosol)
   Genes: DYRK1A
   Note: Added from model iSM996, from metaDraft

1282. CTP:tRNA cytidylyltransferase, EC 2.7.7.72
   CTP + H+ + tRNA with a 3 cytidine ⇌ diphosphate + tRNA with a 3 CC end  (cytosol)
   Genes: DYRK1A
   Note: Added from model iSM996, from metaDraft

1283. D-alanine:oxygen oxidoreductase (deaminating), EC 1.4.3.3, 1.4.3.19
   H2O + oxygen + D-alanine ⇌ hydrogen peroxide + ammonium + pyruvate  (peroxisome)
   Genes: GSTM5 or GNRHR
   Note: Added from model iSM996, from metaDraft

1284. Glycerone phosphate phosphohydrolase, EC 3.1.3.1, 3.1.3.2
   dihydroxyacetone phosphate + H2O ⇌ glycerone + phosphate  (cytosol)
   Genes: NACA
   Note: Added from model iSM996, from metaDraft

1285. Acetyl-CoA:imidazole N-acetyltransferase
   acetyl-CoA + Imidazole ⇌ CoA + N-Acetylimidazole  (cytosol)
   Genes: GNG7
   Note: Added from model Ilsor850, from metaDraft

1286. maltodextrin maltohydrolase
   H2O + Maltodextrin ⇌ maltose  (cell envelope)
   Genes: FOXG1
   Note: Added from model Ilsor850, from metaDraft

1287. ATP phosphohydrolase
   ATP + H2O → ADP + H+ + phosphate  (nucleus)
   Genes: EPB41L2 or 508 or BMP4 or ATP6V1E1P3 or CALM2P1 or F7 or CREM or CALM2 or BCL3 or FDPSP1 or SHROOM2
   Note: Added from model Ilsor850, from metaDraft

1288. xanthine dehydrogenase, EC 1.17.1.4
   9H-xanthine + H2O + NAD → H+ + NADH + urate  (cytosol)
   Genes: GPX1P1
   Note: Added from model iYali4, from metaDraft

1289. Hydrolases
   H2O + protein N6,N6,N6-trimethyl-L-lysine → N6,N6,N6-Trimethyl-L-lysine + 2 Protein  (cytosol)
   Genes: MXI1 or 4379
   Note: Added from model iMT1026_v3, from metaDraft

1290. 1-phosphatidylinositol 3-kinase, yeast-specific
   ATP + 1-phosphatidyl-1D-myo-inositol → ADP + H+ + 1-Phosphatidyl-1D-myo-inositol 3-phosphate  (cytosol)
   Genes: AAVS1
   Note: Added from model iMT1026_v3, from metaDraft

1291. 3-sulfolactate:NAD+ oxidoreductase
   H+ + NADH + 3-Sulfopyruvate ⇌ NAD + 3-Sulfolactate  (cytosol)
   Genes: GPR27
   Note: Added from model iMT1026_v3, from metaDraft

1292. palmitoleoyl-CoA,ferrocytochrome b5:oxygen oxidoreductase (12,13 cis-dehydrogenating)
   2 H+ + oxygen + palmitoleoyl-CoA(4-) + 2 C009991 ⇌ 2 H2O + (9Z,12Z)-Hexadeca-9,12-dienoyl-CoA + 2 Ferricytochrome b5  (cytosol)
   Note: Added from KEGG

1293. palmitate [cytoplasm] SLIME rxn
   palmitate → 0.25542 fatty acid backbone + 0.25643 C16:0 chain  (cytosol)

1294. protein pseudoreaction
   0.52701 Ala-tRNA(Ala) + 0.18459 Arg-tRNA(Arg) + 0.11682 Asn-tRNA(Asn) + 0.34173 Asp-tRNA(Asp) + 0.0075813 Cys-tRNA(Cys) + 0.12107 Gln-tRNA(Gln) + 0.34667 Glu-tRNA(Glu) + 0.33358 Gly-tRNA(Gly) + 0.076157 His-tRNA(His) + 0.22135 Ile-tRNA(Ile) + 0.34047 Leu-tRNA(Leu) + 0.32875 Lys-tRNA(Lys) + 0.058238 Met-tRNA(Met) + 0.15381 Phe-tRNA(Phe) + 0.18919 Pro-tRNA(Pro) + 0.21296 Ser-tRNA(Ser) + 0.21986 Thr-tRNA(Thr) + 0.032622 Trp-tRNA(Trp) + 0.11716 Tyr-tRNA(Tyr) + 0.30394 Val-tRNA(Val) → 0.52701 tRNA(Ala) + 0.18459 tRNA(Arg) + 0.11682 tRNA(Asn) + 0.34173 tRNA(Asp) + 0.0075813 tRNA(Cys) + 0.12107 tRNA(Gln) + 0.34667 tRNA(Glu) + 0.33358 tRNA(Gly) + 0.076157 tRNA(His) + 0.22135 tRNA(Ile) + 0.34047 tRNA(Leu) + 0.32875 tRNA(Lys) + 0.058238 tRNA(Met) + 0.15381 tRNA(Phe) + 0.18919 tRNA(Pro) + 0.21296 tRNA(Ser) + 0.21986 tRNA(Thr) + 0.032622 tRNA(Trp) + 0.11716 tRNA(Tyr) + 0.30394 tRNA(Val) + protein  (cytosol)

1295. RNA pseudoreaction
   0.044535 AMP + 0.043276 CMP + 0.044535 GMP + 0.057992 UMP → RNA  (cytosol)

1296. DNA pseudoreaction
   0.0036 dAMP + 0.0024 dCMP + 0.0024 dGMP + 0.0036 dTMP → DNA  (cytosol)

1297. ion pseudoreaction
   3.04e-05 iron(2+) + 0.00363 potassium + 0.00397 sodium + 0.02 sulphate + 0.00129 chloride + 0.00273 Mn(2+) + 0.000748 Zn(2+) + 0.000217 Ca(2+) + 0.0012425 Mg(2+) + 0.000659 Cu2(+) → ion  (cytosol)

1298. acyl-CoA oxidase (decanoyl-CoA), EC 1.3.3.6
   decanoyl-CoA + oxygen → hydrogen peroxide + trans-dec-2-enoyl-CoA  (peroxisome)
   Genes: CCIN
   Note: Added from model Yeast8.4.2, from metaDraft

1299. alcohol acetyltransferase (ethanol), EC 2.3.1.84
   acetyl-CoA + ethanol → CoA + ethyl acetate  (cytosol)
   Genes: EEF1B2P2
   Evidence: PMID 12957907
   Note: Added from model Yeast8.4.2, from metaDraft

1300. ethyl acetate-hydrolyzing esterase, EC 3.1.-.-
   ethyl acetate + H2O → acetate + ethanol + H+  (cytosol)
   Genes: SELL
   Evidence: PMID 10855721
   Note: Added from model Yeast8.4.2, from metaDraft

1301. O3-acetyl-L-serine:thiosulfate 2-amino-2-carboxyethyltransferase (reducing, L-cysteine-forming);, EC 2.5.1.47, 2.5.1.49
   O-acetyl-L-serine + TRX1 + thiosulfate ⇌ acetate + H+ + L-cysteine + sulphite + TRX1 disulphide  (cytosol)
   Genes: NRG1
   Note: Added from model iSM996, from metaDraft

1302. L-methionine:thioredoxin-disulfide S-oxidoreductase, EC 1.8.4.11
   H2O + L-methionine + TRX1 disulphide ⇌ H+ + TRX1 + L-methionine (S)-S-oxide  (cytosol)
   Genes: SIL1
   Note: added after new annotation (PR #142) | alternative MetaNetX ID MNXR139547 (PR #220) | model.S(601,3553) curated (PR #222);Added from model Yeast8.4.2, from metaDraft

1303. fatty-acid--CoA ligase (decanoate), EC 6.2.1.3
   ATP + CoA + decanoate ⇌ AMP + decanoyl-CoA + diphosphate  (peroxisome)
   Genes: CASP7
   Note: Added from model Yeast8.4.2, from metaDraft

1304. peroxisomal acyl-CoA thioesterase, EC 3.1.2.2
   decanoyl-CoA + H2O → CoA + decanoate + H+  (peroxisome)
   Genes: HMX1
   Evidence: PMID 10092594
   Note: Added from model Yeast8.4.2, from metaDraft

1305. S-Adenosyl-L-methionine:histone-L-lysine N6-methyltransferase, EC 2.1.1.43
   S-adenosyl-L-methionine + L-lysine-[histone] ⇌ H+ + S-adenosyl-L-homocysteine + N6-methyl-L-lysine-[histone]  (nucleus)
   Genes: ART3 or CSNK1D or CDX4
   Note: added after new annotation (PR #142);Added from model Yeast8.4.2, from metaDraft

1306. Dimethylsulfonioacetate:L-homocysteine S-methyltransferase
   S-adenosyl-L-homocysteine + Dimethylsulfonioacetate ⇌ S-adenosyl-L-methionine + S-Methylthioglycolate  (nucleus)
   Genes: ITGA1
   Note: Added from model Ilsor850, from metaDraft